Cardiolipin Biosynthesis CL(22:5(4Z,7Z,10Z,13Z,16Z)/18:2(9Z,12Z)/20:3(11Z,14Z,17Z)/20:3(11Z,14Z,17Z)) (SMP0243346)

Organism: Homo sapiens
Category: Metabolite Pathway / Metabolic

Description
Cardiolipin (CL) is an important component of the inner mitochondrial membrane where it constitutes about 20% of the total lipid composition. It is essential for the optimal function of numerous enzymes that are involved in mitochondrial energy metabolism (Wikipedia). Cardiolipin biosynthesis occurs mainly in the mitochondria, but there also exists an alternative synthesis route for CDP-diacylglycerol that takes place in the endoplasmic reticulum. This second route may supplement this pathway. All membrane-localized enzymes are coloured dark green in the image. First, dihydroxyacetone phosphate (or glycerone phosphate) from glycolysis is used by the cytosolic enzyme glycerol-3-phosphate dehydrogenase [NAD(+)] to synthesize sn-glycerol 3-phosphate. Second, the mitochondrial outer membrane enzyme glycerol-3-phosphate acyltransferase esterifies an acyl-group to the sn-1 position of sn-glycerol 3-phosphate to form 1-acyl-sn-glycerol 3-phosphate (lysophosphatidic acid or LPA). Third, the enzyme 1-acyl-sn-glycerol-3-phosphate acyltransferase converts LPA into phosphatidic acid (PA or 1,2-diacyl-sn-glycerol 3-phosphate) by esterifying an acyl-group to the sn-2 position of the glycerol backbone. PA is then transferred to the inner mitochondrial membrane to continue cardiolipin synthesis. Fourth, magnesium-dependent phosphatidate cytidylyltransferase catalyzes the conversion of PA into CDP-diacylglycerol. Fifth, CDP-diacylglycerol--glycerol-3-phosphate 3-phosphatidyltransferase synthesizes phosphatidylglycerophosphate (PGP). Sixth, phosphatidylglycerophosphatase and protein-tyrosine phosphatase dephosphorylates PGP to form phosphatidylglycerol (PG). Last, cardiolipin synthase catalyzes the synthesis of cardiolipin by transferring a phosphatidyl group from a second CDP-diacylglycerol to PG. It requires a divalent metal cation cofactor.

Proteins
Glycerol-3-phosphate dehydrogenase [NAD(+)], cytoplasmic (GPD1, P21695); 1-Acyl-sn-glycerol-3-phosphate acyltransferase epsilon (AGPAT5, Q9NUQ2); Phosphatidate cytidylyltransferase 2 (CDS2, O95674); CDP-diacylglycerol--glycerol-3-phosphate 3-phosphatidyltransferase, mitochondrial (PGS1, Q32NB8); Phosphatidylglycerophosphatase and protein-tyrosine phosphatase 1 (PTPMT1, Q8WUK0); Cardiolipin synthase (CRLS1, Q9UJA2); Glycerol-3-phosphate acyltransferase

Genes in the diagram
GPAM

Metabolites
CDP-DG(22:5(4Z,7Z,10Z,13Z,16Z)/18:2(9Z,12Z)); Coenzyme A; Cytidine monophosphate; Cytidine triphosphate; Dihydroxyacetone phosphate; Glycerol 3-phosphate; Hydrogen Ion; Linoleoyl-CoA; LysoPA(22:5(4Z,7Z,10Z,13Z,16Z)/0:0); NAD; NADH; Osbondoyl-CoA; PA(22:5(4Z,7Z,10Z,13Z,16Z)/18:2(9Z,12Z)); PG(16:0/16:0); PGP(22:5(4Z,7Z,10Z,13Z,16Z)/18:2(9Z,12Z)); Phosphate; Pyrophosphate; Water

Reactions among these elements
1. Dihydroxyacetone phosphate + NADH => Glycerol 3-phosphate + NAD; catalyst: Glycerol-3-phosphate dehydrogenase [NAD(+)], cytoplasmic (GPD1)
2. Osbondoyl-CoA + Glycerol 3-phosphate => Coenzyme A + LysoPA(22:5(4Z,7Z,10Z,13Z,16Z)/0:0); catalyst: Glycerol-3-phosphate acyltransferase (GPAM)
3. LysoPA(22:5(4Z,7Z,10Z,13Z,16Z)/0:0) + Linoleoyl-CoA => PA(22:5(4Z,7Z,10Z,13Z,16Z)/18:2(9Z,12Z)) + Coenzyme A; catalyst: 1-Acyl-sn-glycerol-3-phosphate acyltransferase epsilon (AGPAT5)
4. Cytidine triphosphate + PA(22:5(4Z,7Z,10Z,13Z,16Z)/18:2(9Z,12Z)) => Pyrophosphate + CDP-DG(22:5(4Z,7Z,10Z,13Z,16Z)/18:2(9Z,12Z)); catalyst: Phosphatidate cytidylyltransferase 2 (CDS2)
5. CDP-DG(22:5(4Z,7Z,10Z,13Z,16Z)/18:2(9Z,12Z)) + Glycerol 3-phosphate => PGP(22:5(4Z,7Z,10Z,13Z,16Z)/18:2(9Z,12Z)) + Cytidine monophosphate; catalyst: CDP-diacylglycerol--glycerol-3-phosphate 3-phosphatidyltransferase, mitochondrial (PGS1)

References
PMID 16678169, PMID 21173190, PMID 22409430, PMID 18238778, PMID 24549054, PMID 7772607, PMID 14702039, PMID 17974005